Pyruvate metabolism II: acetyl-CoA, acetogenesis from pyruvate in Shewanella frigidimarina NCIMB 400
Subsystem of Shewanella frigidimarina NCIMB 400 SEED model (ModelSEED/ProjectNotebooks), a genome-scale metabolic model of Shewanella frigidimarina NCIMB 400. It holds 3 reactions and 6 genes.

reaction | equation | compartment | EC | gene rule | PMID
2-(alpha-Hydroxyethyl)thiamine diphosphate:lipoamide | Lipoamide + 2-Hydroxyethyl-ThPP ⇌ TPP + S-Acetyldihydrolipoamide | cytosol | 1.2.4.1 | peg.3599 | -
acetyl-CoA:enzyme N6-(dihydrolipoyl)lysine S-acetyltransferase | Acetyl-CoA + Dihydrolipoamide ⇌ CoA + S-Acetyldihydrolipoamide | cytosol | 2.3.1.12 | (peg.300 and peg.302) or (peg.3598) | -
Acetaldehyde:NAD+ oxidoreductase | H2O + NAD + Acetaldehyde → NADH + Acetate + 2 H+ | cytosol | 1.2.1.3 | (peg.841) or (peg.894) | -

Genes: peg.3599, peg.300, peg.302, peg.3598, peg.841, peg.894